1550024.413 (emmamglass/ProbioticsAndWomensHealth): Terpenoid backbone biosynthesis
Organism: Ruthenibacterium lactatiformans
14 reactions and 8 genes.
The model file names no subsystems; reactions are grouped by the subsystem or pathway that their identifiers have in BiGG, VMH, KEGG or MetaCyc, so a group may be only a fragment of its pathway.
Identifiers like fpa:FPR_03620 are KEGG genes, often of other species, which seem to stand in for this genome's matching genes.

1. Cdp-Me Kinase, EC 2.7.1.148
   4--cytidine5-diphospho-2-C-methyl-D-erythritol + ATP <-> 2-phospho-4--cytidine5-diphospho-2-C-methyl-D-erythritol + ADP + H+  (cytosol)
   Genes: fpa:FPR_03620

2. 1-Deoxy-D-xylulose-5-phosphate isomeroreductase, EC 1.1.1.267
   2-C-methyl-D-erythritol4-phosphate + NADP <-> 1-deoxy-D-xylulose5-phosphate + NADPH + H+  (cytosol)
   Genes: fpra:CG447_02640

3. 2-C-methyl-D-erythritol 2,4-cyclodiphosphate synthase, EC 4.6.1.12
   2-C-methyl-D-erythritol2-4-cyclodiphosphate + CMP -> 2-phospho-4--cytidine5-diphospho-2-C-methyl-D-erythritol  (cytosol)
   Genes: fpra:CG447_03965

4. (E)-4-hydroxy-3-methylbut-2-en-1-yl-diphosphate:oxidized ferredoxin, EC 1.17.7.1
   2 H+ + 2-C-methyl-D-erythritol2-4-cyclodiphosphate + 2 Reducedferredoxin <-> H2O + 1-Hydroxy-2-methyl-2-butenyl 4-diphosphate + 2 Oxidizedferredoxin  (cytosol)
   Genes: fpr:FP2_05560

5. (E)-4-hydroxy-3-methylbut-2-en-1-yl diphosphate reductase, EC 1.17.1.2
   1-Hydroxy-2-methyl-2-butenyl 4-diphosphate + NADH + H+ -> H2O + NAD + DMAPP  (cytosol)
   Genes: piv:NCTC13079_00754

6. (2E,6E)-farnesyl diphosphate synthetase, EC 2.5.1.1
   DMAPP + Isopentenyldiphosphate -> PPi + H+ + Geranyldiphosphate  (cytosol)
   Genes: fpr:FP2_07750

7. (2E,6E)-farnesyl diphosphate synthase, EC 2.5.1.10
   Isopentenyldiphosphate + Geranyldiphosphate -> Farnesyldiphosphate + PPi + H+  (cytosol)
   Genes: fpr:FP2_07750

8. Trans,Trans-Farnesyl-Diphosphate:Isopentenyl-Diphosphate Farnesyltranstransferase, EC 2.5.1.29
   Isopentenyldiphosphate + Farnesyldiphosphate -> Geranylgeranyl diphosphate + PPi + H+  (cytosol)
   Genes: fpr:FP2_07750

9. Heppp Synthase, EC 2.5.1.30
   4 Isopentenyldiphosphate + Farnesyldiphosphate -> all-trans-Heptaprenyl diphosphate + 4 PPi + 4 H+  (cytosol)
   Genes: fpa:FPR_24640

10. Isopentenyl-diphosphate delta3-delta2-isomerase, EC 5.3.3.2
   Isopentenyldiphosphate <-> DMAPP  (cytosol)

11. (E)-4-hydroxy-3-methylbut-2-en-1-yl diphosphate reductase, EC 1.17.1.2
   NADPH + H+ + 1-Hydroxy-2-methyl-2-butenyl 4-diphosphate -> H2O + NADP + Isopentenyldiphosphate  (cytosol)
   Genes: piv:NCTC13079_00754

12. Di-Trans,Poly-Cis-Decaprenyl-Diphosphate:Isopentenyl-Diphosphate, EC 2.5.1.31
   trans,trans,cis-Geranylgeranyl diphosphate + 7 Isopentenyldiphosphate -> 7 PPi + 7 H+ + Bactoprenyl diphosphate  (cytosol)
   Genes: fpra:CG447_02650

13. Isopentenyl Phosphate Kinase, EC 2.7.4.-, 2.7.4.26
   ATP + H+ + Isopentenyl phosphate <-> ADP + Isopentenyldiphosphate  (cytosol)

14. (R)-Mevalonate:NADP+ oxidoreductase (CoA acylating), EC 1.1.1.34
   2 NADP + CoA + Mevalonic acid <-> HMG-CoA + 2 NADPH + 2 H+  (cytosol)